Generated by homology with MetaCyc database (JunGeng/Microbiota-D3): superpathway of glucose and xylose degradation
Organism: Pyramidobacter piscolens W5455
5 reactions and 6 genes.

1. glyceraldehyde-3-phosphate dehydrogenase;NAD-dependent glyceraldehyde-3-phosphate dehydrogenase;NAD+-dependent glyceraldehyde-3-phosphate dehydrogenase;glyceraldehyde 3-phosphate dehydrogenase, EC 1.2.1.12
   D-glyceraldehyde 3-phosphate + NAD+ + phosphate ⇌ 3-phospho-D-glyceroyl-phosphate + NADH + H+  (system)
   Genes: gap [WP_009165333.1]
   Rhea 10303; KEGG R01061

2. phosphoglycerate kinase;3-phosphoglycerate kinase, EC 2.7.2.3
   ATP + 3-phospho-D-glycerate ⇌ ADP + 3-phospho-D-glyceroyl-phosphate  (system)
   Genes: WP_009164251.1 or WP_009165334.1
   Rhea 14804; KEGG R01512

3. 2,3-bisphosphoglycerate-independent phosphoglycerate mutase;2,3-bisphosphoglycerate-dependent phosphoglycerate mutase;cofactor-independent phosphoglycerate mutase, EC 5.4.2.12
   2-phospho-D-glycerate ⇌ 3-phospho-D-glycerate  (system)
   Genes: MWL86_RS06595 [WP_040550524.1]
   Rhea 15904; KEGG R01518

4. enolase;phosphoglycerate enolase;phosphopyruvate hydratase, EC 4.2.1.11
   2-phospho-D-glycerate ⇌ phosphoenolpyruvate + H2O  (system)
   Genes: WP_009165504.1
   Rhea 10167; KEGG R00658

5. pyruvate kinase, EC 2.7.1.40
   ADP + phosphoenolpyruvate + H+ → ATP + pyruvate  (system)
   Genes: WP_009164917.1
   Rhea 18157; KEGG R00200

Genes: gap, MWL86_RS06595, WP_009165504.1, WP_009164251.1, WP_009165334.1, WP_009164917.1